Path2Models BMID000000142235: Lysine degradation
Organism: Escherichia coli (strain B / BL21-DE3)
8 reactions and 9 genes.
The model assigns no subsystems; reactions are grouped by the KEGG pathway of their KEGG reaction, so a group may be only a fragment of its pathway. Arrows are two-way because the pipeline did not curate directions.

1. (S)-3-Hydroxybutanoyl-CoA:NAD+ oxidoreductase (MNXR2899_i), EC 1.1.1.157, 1.1.1.211, 1.1.1.35
   H(+) + NADH(2-) + acetoacetyl-CoA(4-) ⇌ (S)-3-hydroxybutanoyl-CoA(4-) + NAD(+)  (intracellular)
   Genes: B21_02226 or B21_03686
   KEGG R01975

2. (S)-3-Hydroxybutanoyl-CoA hydro-lyase (MNXR1863_i), EC 4.2.1.-, 4.2.1.116, 4.2.1.17, 4.2.1.55
   H2O + crotonoyl-CoA(4-) ⇌ (S)-3-hydroxybutanoyl-CoA(4-)  (intracellular)
   Genes: B21_02226 or B21_03686
   KEGG R03026

3. Butanoyl-CoA:(acceptor) 2,3-oxidoreductase (MNXR410_i), EC 1.3.1.44, 1.3.8.1, 1.3.99.2
   H(+) + NADH(2-) + crotonoyl-CoA(4-) ⇌ butanoyl-CoA + NAD(+)  (intracellular)
   Genes: B21_00220
   KEGG R01171

4. Acetyl-CoA:acetyl-CoA C-acetyltransferase (MNXR341_i), EC 2.3.1.16, 2.3.1.9
   CoA + acetoacetyl-CoA(4-) ⇌ 2 acetyl-CoA(4-)  (intracellular)
   Genes: B21_02110 or B21_02655
   KEGG R00238

5. 2-Oxoadipate:lipoamde 2-oxidoreductase(decarboxylating and acceptor-succinylating) (MNXR48472_i), EC 1.2.4.2
   2 H(+) + 2-oxoadipate(2-) + Enzyme N6-(lipoyl)lysine ⇌ CO(2) + [Dihydrolipoyllysine-residue succinyltransferase] S-glutaryldihydrolipoyllysine  (intracellular)
   Genes: B21_00674
   KEGG R01940

6. Glutaryl-CoA:dihydrolipoamide S-succinyltransferase (MNXR15077_i), EC 2.3.1.61
   dihydrolipoylprotein + glutaryl-CoA(5-) ⇌ CoA + [Dihydrolipoyllysine-residue succinyltransferase] S-glutaryldihydrolipoyllysine  (intracellular)
   Genes: B21_00675
   KEGG R02571

7. L-lysine carboxy-lyase (cadaverine-forming) (MNXR3346_i), EC 4.1.1.18
   H(+) + L-lysinium(1+) ⇌ CO(2) + cadaverine  (intracellular)
   Genes: MetaCyc_GIYE_184_MONOMER or MetaCyc_GIYE_4050_MONOMER
   KEGG R00462

8. lysine racemase (MNXR3352_i), EC 5.1.1.5, 5.1.1.9
   L-lysinium(1+) ⇌ D-lysinium(1+)  (intracellular)
   KEGG R00460

Genes: B21_02226, B21_03686, B21_02110, B21_02655, B21_00674, B21_00675, B21_00220, MetaCyc_GIYE_184_MONOMER, MetaCyc_GIYE_4050_MONOMER